Cofactor and Prosthetic Group Biosynthesis in an organism or community that the file does not name
Subsystem of Skeletal Muscle ['T1(81358)'] (ACabbia/tissueModels-distance), a genome-scale metabolic model of an organism or community that the file does not name. It holds 20 reactions and 22 genes.
The model file names no subsystems; reactions are grouped by the subsystem or pathway that their identifiers have in BiGG, VMH, KEGG or MetaCyc, so a group may be only a fragment of its pathway.

1. dephospho-CoA kinase, EC 2.7.1.24
   ATP(4-) + 3'-dephospho-CoA(2-) -> ADP(3-) + coenzyme A(4-) + H+  (cytoplasm)
   Genes: HGNC:29932

2. Gamma-glutamylcysteine synthetase, EC 6.3.2.2
   ATP(4-) + L-cysteine + L-glutamate(1-) -> ADP(3-) + L-gamma-glutamyl-L-cysteinate(1-) + H+ + phosphate  (cytoplasm)
   Genes: HGNC:4311 and HGNC:4312

3. glutathione synthetase, EC 6.3.2.3
   ATP(4-) + L-gamma-glutamyl-L-cysteinate(1-) + glycine -> ADP(3-) + glutathionate(1-) + H+ + phosphate  (cytoplasm)
   Genes: HGNC:4624

4. GTP cyclohydrolase I, EC 3.5.4.16
   GTP(4-) + H2O -> 7,8-dihydroneopterin 3'-triphosphate(4-) + formate + H+  (cytoplasm)
   Genes: HGNC:4193

5. NAD nucleosidase, EC 3.2.2.5, 3.2.2.6, 3.5.1.-
   H2O + NAD(1-) -> ADP-D-ribose(2-) + H+ + nicotinamide  (cytoplasm)

6. pantothenate kinase, EC 2.7.1.33
   ATP(4-) + pantothenic acid -> (R)-4'-phosphonatopantothenate(3-) + ADP(3-) + H+  (cytoplasm)
   Genes: HGNC:15894 or HGNC:19365 or HGNC:19366 or HGNC:8598

7. porphobilinogen synthase, EC 4.2.1.24
   2 5-aminolevulinic acid -> 2 H2O + H+ + porphobilinogen(1-)  (cytoplasm)
   Genes: HGNC:395

8. hydroxymethylbilane synthase, EC 2.5.1.61, 4.3.1.8
   H2O + 4 porphobilinogen(1-) -> preuroporphyrinogen(8-) + 4 ammonium  (cytoplasm)
   Genes: HGNC:4982

9. uroporphyrinogen-III synthase, EC 4.2.1.75
   preuroporphyrinogen(8-) -> H2O + uroporphyrinogen III(8-)  (cytoplasm)
   Genes: HGNC:12592

10. uroporphyrinogen decarboxylase (uroporphyrinogen III), EC 4.1.1.37
   4 H+ + uroporphyrinogen III(8-) -> 4 CO2 + coproporphyrinogen III(4-)  (cytoplasm)
   Genes: HGNC:12591

11. coproporphyrinogen oxidase (O2 required), EC 1.3.3.3
   coproporphyrinogen III(4-) + 2 H+ + dioxygen -> 2 CO2 + 2 H2O + protoporphyrinogen(2-)  (cytoplasm)
   Genes: HGNC:2321

12. phosphopantothenoylcysteine decarboxylase, EC 4.1.1.36
   N-[(R)-4-phosphonatopantothenoyl]-L-cysteinate(3-) + H+ -> CO2 + pantetheine 4'-phosphate(2-)  (cytoplasm)
   Genes: HGNC:28107

13. pyridoxamine kinase, EC 2.7.1.35
   ATP(4-) + pyridoxaminium(1+) -> ADP(3-) + H+ + pyridoxamine 5'-phosphate(1-)  (cytoplasm)
   Genes: HGNC:8819

14. pyridoxine kinase, EC 2.7.1.35
   ATP(4-) + pyridoxine -> ADP(3-) + H+ + pyridoxine 5'-phosphate(2-)  (cytoplasm)
   Genes: HGNC:8819

15. Pyridoxal 5-phosphate phosphatase, EC 3.1.3.74
   H2O + pyridoxal 5'-phosphate(2-) -> phosphate + pyridoxal  (cytoplasm)
   Genes: HGNC:30259

16. riboflavin kinase, EC 2.7.1.26
   ATP(4-) + riboflavin -> ADP(3-) + FMN(3-) + H+  (cytoplasm)
   Genes: HGNC:30324

17. ribosylnicotinamide kinase, EC 2.7.1.22
   ATP(4-) + N-ribosylnicotinamide -> ADP(3-) + H+ + NMN(-)  (cytoplasm)
   Genes: HGNC:26057

18. isopentenyl-diphosphate D-isomerase, EC 5.3.3.2
   isopentenyl diphosphate(3-) <-> prenyl diphosphate(3-)  (cytoplasm)
   Genes: HGNC:23487 or HGNC:5387

19. dimethylallyltranstransferase, EC 2.5.1.1
   prenyl diphosphate(3-) + isopentenyl diphosphate(3-) -> geranyl diphosphate(3-) + diphosphate(3-)  (cytoplasm)
   Genes: HGNC:4249

20. geranyltranstransferase, EC 2.5.1.10
   geranyl diphosphate(3-) + isopentenyl diphosphate(3-) -> 2-trans,6-trans-farnesyl diphosphate(3-) + diphosphate(3-)  (cytoplasm)
   Genes: HGNC:4249